guanine and guanosine salvage II in an organism or community that the file does not name
Subsystem of SRR22360819_bin.13 (ParkinsonLab/Chicken_microbiome), a genome-scale metabolic model of an organism or community that the file does not name. It holds 19 reactions and 2 genes.

- H2O + Adenosine -> Adenine + D-Ribose in the cytosol. Adenosine ribohydrolase (EC 3.2.2.1), encoded by k141_7655_56851_57948. KEGG R01245; MetaNetX MNXR95459.
- H2O + Xanthosine <-> D-Ribose + XAN in the cytosol. Xanthosine ribohydrolase (EC 3.2.2.1), encoded by k141_7655_56851_57948. KEGG R02143; MetaNetX MNXR105245.
- H2O + Nebularine <-> D-Ribose + Purine in the cytosol. N-D-ribosylpurine ribohydrolase (EC 3.2.2.1), encoded by k141_7655_56851_57948. KEGG R02341; MetaNetX MNXR107451.
- H2O + Nebularine <-> Purine + beta-D-Ribofuranose in the cytosol. N-D-ribosylpurine ribohydrolase (EC 3.2.2.1), encoded by k141_7655_56851_57948.
- H2O + Adenosine <-> Adenine + beta-D-Ribofuranose in the cytosol. Adenosine ribohydrolase (EC 3.2.2.1), encoded by k141_7655_56851_57948.
- PRPP + Adenine -> H+ + AMP + PPi in the cytosol. AMP:diphosphate phospho-D-ribosyltransferase (EC 2.4.2.8), encoded by k141_14932_27848_27315. KEGG R00190; MetaNetX MNXR95482.
- H2O + Guanosine <-> Guanine + beta-D-Ribofuranose in the cytosol. Guanosine ribohydrolase (EC 3.2.2.1), encoded by k141_7655_56851_57948.
- PRPP + Guanine -> H+ + PPi + GMP in the cytosol. GMP:diphosphate 5-phospho-alpha-D-ribosyltransferase (EC 2.4.2.8), encoded by k141_14932_27848_27315. KEGG R01229; MetaNetX MNXR100409.
- H2O + Inosine <-> HYXN + beta-D-Ribofuranose in the cytosol. Inosine ribohydrolase (EC 3.2.2.1), encoded by k141_7655_56851_57948.
- PRPP + HYXN -> H+ + PPi + IMP in the cytosol. IMP:diphosphate phospho-D-ribosyltransferase (EC 2.4.2.8), encoded by k141_14932_27848_27315. KEGG R01132; MetaNetX MNXR100752.
- H2O + Xanthosine <-> XAN + beta-D-Ribofuranose in the cytosol. Xanthosine ribohydrolase (EC 3.2.2.1), encoded by k141_7655_56851_57948.
- PRPP + XAN -> H+ + PPi + XMP in the cytosol. XMP:pyrophosphate phosphoribosyltransferase (EC 2.4.2.8), encoded by k141_14932_27848_27315. KEGG R02142; MetaNetX MNXR105243.
- H2O + N-Ribosylnicotinamide -> H+ + D-Ribose + Nicotinamide in the cytosol. N-Ribosylnicotinamide ribohydrolase (EC 3.2.2.1), encoded by k141_7655_56851_57948. KEGG R01273; MetaNetX MNXR106899.
- H2O + Guanosine -> Guanine + D-Ribose in the cytosol. Guanosine ribohydrolase (EC 3.2.2.1), encoded by k141_7655_56851_57948. KEGG R01677; MetaNetX MNXR100392.
- H2O + Inosine -> HYXN + D-Ribose in the cytosol. Inosine ribohydrolase (EC 3.2.2.1), encoded by k141_7655_56851_57948. KEGG R01770; MetaNetX MNXR100844.
- PRPP + Mercaptopurine <-> PPi + 6-Thioinosine 5'-monophosphate in the cytosol. 6-thioinosine 5'-monophosphate:diphosphate phospho-D-ribosyltransferase (EC 2.4.2.8), encoded by k141_14932_27848_27315. KEGG R08237; MetaNetX MNXR95099.
- PRPP + 6-Methylmercaptopurine -> PPi + 6-Methylthioinosine-5'-monophosphate in the cytosol. 6-methylthiopurine 5'-monophosphate ribonucleotide:diphosphate phospho-D-ribosyltransferase (EC 2.4.2.8), encoded by k141_14932_27848_27315. KEGG R08238; MetaNetX MNXR111796.
- PRPP + Thioguanine <-> PPi + 6-Thioguanosine monophosphate in the cytosol. 6-thioguanosine monophosphate:diphosphate phospho-D-ribosyltransferase (EC 2.4.2.8), encoded by k141_14932_27848_27315. KEGG R08245; MetaNetX MNXR104799.
- H2O + N-Ribosylnicotinamide -> H+ + Nicotinamide + beta-D-Ribofuranose in the cytosol. N-ribosylnicotinamide ribohydrolase (EC 3.2.2.1), encoded by k141_7655_56851_57948.

Genes: k141_14932_27848_27315, k141_7655_56851_57948